Degradation of aromatic compounds - Sphingomonas sp. LM7
KEGG pathway splm01220
Organism: Sphingomonas sp. LM7 (Prokaryotes > Bacteria > Alphaproteobacteria > Sphingomonas)
Derived from the reference map by orthology, which does not show that the pathway is active here.
Class: Pathway map

[Reactions]
* 2-Hydroxy-2,4-pentadienoate => 4-Hydroxy-2-oxopentanoate. 2-Hydroxy-2,4-pentadienoate + H2O <=> 4-Hydroxy-2-oxopentanoate (R02601, EC 4.2.1.80). Catalysed by 2-keto-4-pentenoate hydratase: BXU08_00490.
* trans-Cinnamate => cis-3-(3-Carboxyethenyl)-3,5-cyclohexadiene-1,2-diol. trans-Cinnamate + Oxygen + NADH + H+ <=> cis-3-(3-Carboxyethenyl)-3,5-cyclohexadiene-1,2-diol + NAD+ (R06783, EC 1.14.12.19). Catalysed by 3-phenylpropionate/trans-cinnamate dioxygenase ferredoxin reductase component: BXU08_14950.
* 2-Carboxy-2,5-dihydro-5-oxofuran-2-acetate => 2-Oxo-2,3-dihydrofuran-5-acetate. 2-Carboxy-2,5-dihydro-5-oxofuran-2-acetate <=> 2-Oxo-2,3-dihydrofuran-5-acetate + CO2 (R03470, EC 4.1.1.44). Catalysed by 4-carboxymuconolactone decarboxylase: BXU08_05405.
* epsilon-Caprolactone => 6-Hydroxyhexanoic acid. epsilon-Caprolactone + H2O <=> 6-Hydroxyhexanoic acid (R03751, EC 3.1.1.17). Catalysed by gluconolactonase: BXU08_10835.
* Phenylpropanoate => cis-3-(Carboxy-ethyl)-3,5-cyclo-hexadiene-1,2-diol. Phenylpropanoate + Oxygen + NADH + H+ <=> cis-3-(Carboxy-ethyl)-3,5-cyclo-hexadiene-1,2-diol + NAD+ (R06782, EC 1.14.12.19). Catalysed by 3-phenylpropionate/trans-cinnamate dioxygenase ferredoxin reductase component: BXU08_14950.
* 1-Hydroxymethylnaphthalene => 1-Naphthaldehyde. 1-Hydroxymethylnaphthalene + NAD+ <=> 1-Naphthaldehyde + NADH + H+ (R06917, EC 1.1.1.1). Catalysed by S-(hydroxymethyl)glutathione dehydrogenase / alcohol dehydrogenase: BXU08_04225, BXU08_14965.
* (2-Naphthyl)methanol => 2-Naphthaldehyde. (2-Naphthyl)methanol + NAD+ <=> 2-Naphthaldehyde + NADH + H+ (R06927, EC 1.1.1.1). Catalysed by S-(hydroxymethyl)glutathione dehydrogenase / alcohol dehydrogenase: BXU08_04225, BXU08_14965.
